Terpenoid backbone biosynthesis in Streptococcus pyogenes serotype M49 (strain NZ131)
Subsystem of Path2Models BMID000000140874, a genome-scale metabolic model of Streptococcus pyogenes serotype M49 (strain NZ131). It holds 14 reactions and 22 genes.
The model assigns no subsystems; reactions are grouped by the KEGG pathway of their KEGG reaction, so a group may be only a fragment of its pathway. Arrows are two-way because the pipeline did not curate directions.

- H(+) + CoA + (3S)-3-hydroxy-3-methylglutaryl-CoA(5-) <-> acetoacetyl-CoA(4-) + H2O + acetyl-CoA(4-) in the intracellular. acetyl-CoA:acetoacetyl-CoA C-acetyltransferase (thioester-hydrolysing, carboxymethyl-forming) (EC 2.3.3.10, 4.1.3.5), encoded by Spy49_0695c.
- CoA + acetoacetyl-CoA(4-) <-> 2 acetyl-CoA(4-) in the intracellular. Acetyl-CoA:acetyl-CoA C-acetyltransferase (EC 2.3.1.16, 2.3.1.9), encoded by Spy49_0123 or Spy49_0440 or Spy49_1268.
- H(+) + 4-CDP-2-C-methyl-D-erythritol 2-phosphate + ADP <-> 4-CDP-2-C-methyl-D-erythritol(2-) + ATP in the intracellular. ATP:4-(Cytidine 5'-diphospho)-2-C-methyl-D-erythritol 2-phosphotransferase (EC 2.7.1.148), encoded by Spy49_0078 or Spy49_0079 or MetaCyc_GC4Q_300_MONOMER or MetaCyc_GC4Q_301_MONOMER.
- 2 H(+) + 2 NADH(2-) + (3S)-3-hydroxy-3-methylglutaryl-CoA(5-) <-> CoA + (R)-mevalonate + 2 NAD(+) in the intracellular. (R)-Mevalonate:NAD+ oxidoreductase (CoA-acetylating) (EC 1.1.1.88), encoded by Spy49_0694c or MetaCyc_GC4Q_888_MONOMER.
- H(+) + (R)-5-phosphonatomevalonate(3-) + ADP <-> ATP + (R)-mevalonate in the intracellular. ATP:(R)-mevalonate 5-phosphotransferase (EC 2.7.1.36), encoded by Spy49_0690 or MetaCyc_GC4Q_884_MONOMER.
- 2 H(+) + (3S)-3-hydroxy-3-methylglutaryl-CoA(5-) + 2 NADPH <-> CoA + (R)-mevalonate + 2 NADP(+) in the intracellular. (R)-Mevalonate:NADP+ oxidoreductase (CoA acylating) (EC 1.1.1.34), encoded by Spy49_0694c or MetaCyc_GC4Q_888_MONOMER.
- Dimethylallyl diphosphate <-> Isopentenyl diphosphate in the intracellular. Isopentenyl-diphosphate delta3-delta2-isomerase (EC 5.3.3.2), encoded by Spy49_0693 or MetaCyc_GC4Q_887_MONOMER.
- H(+) + CO(2) + ADP + Isopentenyl diphosphate + phosphate <-> ATP + (R)-Mevalonate-5-diphosphate in the intracellular. ATP:(R)-5-diphosphomevalonate carboxy-lyase (adding ATP; isopentenyl-diphosphate-forming) (EC 4.1.1.33), encoded by Spy49_0691 or MetaCyc_GC4Q_885_MONOMER.
- (R)-Mevalonate-5-diphosphate + ADP <-> H(+) + ATP + (R)-5-phosphonatomevalonate(3-) in the intracellular. ATP:(R)-5-phosphomevalonate phosphotransferase (EC 2.7.4.2), encoded by Spy49_0692 or MetaCyc_GC4Q_886_MONOMER.
- Dimethylallyl diphosphate + Isopentenyl diphosphate <-> Geranyl diphosphate + diphosphate(3-) in the intracellular. GPPSYN-RXN (EC 2.5.1.1, 2.5.1.10, 2.5.1.29), encoded by Spy49_1155c.
- Geranyl diphosphate + Isopentenyl diphosphate <-> diphosphate(3-) + Farnesyl diphosphate in the intracellular. Geranyl-diphosphate:isopentenyl-diphosphate geranyltrans-transferase (EC 2.5.1.1, 2.5.1.10, 2.5.1.29), encoded by Spy49_1155c.
- Farnesyl diphosphate + 8 Isopentenyl diphosphate <-> 8 diphosphate(3-) + Undecaprenyl diphosphate in the intracellular. (2E,6E)-farnesyl-diphosphate:isopentenyl-diphosphate cistransferase (adding 8 isopentenyl units) (EC 2.5.1.31), encoded by Spy49_1622c or MetaCyc_GC4Q_1783_MONOMER.
- Farnesyl diphosphate + Isopentenyl diphosphate <-> diphosphate(3-) + Geranylgeranyl diphosphate in the intracellular. trans,trans-Farnesyl-diphosphate:isopentenyl-diphosphate farnesyltranstransferase (EC 2.5.1.29), encoded by Spy49_1155c.
- Farnesyl diphosphate + 5 Isopentenyl diphosphate <-> 5 diphosphate(3-) + all-trans-Octaprenyl diphosphate in the intracellular. (2E,6E)-farnesyl-diphosphate:isopentenyl-diphosphate farnesyltranstransferase (adding 5 isopentenyl units) (EC 2.5.1.90), encoded by MetaCyc_GC4Q_1325_MONOMER.

Genes: Spy49_0123, Spy49_0440, Spy49_1268, Spy49_0695c, Spy49_0078, Spy49_0079, MetaCyc_GC4Q_300_MONOMER, MetaCyc_GC4Q_301_MONOMER, Spy49_0690, MetaCyc_GC4Q_884_MONOMER, Spy49_0694c, MetaCyc_GC4Q_888_MONOMER, Spy49_0693, MetaCyc_GC4Q_887_MONOMER, Spy49_0691, MetaCyc_GC4Q_885_MONOMER, Spy49_0692, MetaCyc_GC4Q_886_MONOMER, Spy49_1155c, Spy49_1622c, MetaCyc_GC4Q_1783_MONOMER, MetaCyc_GC4Q_1325_MONOMER